# Naphthalene degradation - Bacillus thuringiensis serovar kurstaki YBT-1520
KEGG pathway bthr00626
Organism: Bacillus thuringiensis serovar kurstaki YBT-1520 (Prokaryotes > Bacteria > Bacilli > Bacillus)
The steps and any description are KEGG's general ones. This genome's genes are matched to them by orthology.
Only part of this genome's gene assignments is listed here.
Class: Metabolism > Xenobiotics biodegradation and metabolism

## Reactions
1-Hydroxymethylnaphthalene => 1-Naphthaldehyde. 1-Hydroxymethylnaphthalene + NAD+ <=> 1-Naphthaldehyde + NADH + H+ (R06917, EC 1.1.1.1). Catalysed by S-(hydroxymethyl)glutathione dehydrogenase / alcohol dehydrogenase: YBT1520_14035; acetaldehyde dehydrogenase / alcohol dehydrogenase: YBT1520_23205; alcohol dehydrogenase, propanol-preferring: YBT1520_12265.
(2-Naphthyl)methanol => 2-Naphthaldehyde. (2-Naphthyl)methanol + NAD+ <=> 2-Naphthaldehyde + NADH + H+ (R06927, EC 1.1.1.1). Catalysed by S-(hydroxymethyl)glutathione dehydrogenase / alcohol dehydrogenase: YBT1520_14035; acetaldehyde dehydrogenase / alcohol dehydrogenase: YBT1520_23205; alcohol dehydrogenase, propanol-preferring: YBT1520_12265.
